AGORA2 Corynebacterium matruchotii NCTC10254: Arginine and proline metabolism
Organism: Corynebacterium matruchotii NCTC10254
9 reactions and 6 genes.

1. 5-deoxyadenosine nuclosidase
   5-Deoxyadenosine + H2O -> 5-deoxyribose + Adenine  (cytosol)

2. acetylornithine transaminase, EC 2.6.1.11
   N(2)-acetyl-L-ornithine + 2-Oxoglutarate <-> 2-acetamido-5-oxopentanoate + L-glutamate  (cytosol)
   Genes: DR045_RS08295
   MetaNetX MNXR30610

3. glutamate 5-kinase, EC 2.7.2.11
   ATP + L-glutamate -> ADP + L-Glutamate 5-phosphate  (cytosol)
   Genes: DR045_RS12135
   MetaNetX MNXR32778

4. Glutamate-5-semialdehyde dehydrogenase, reversible, EC 1.2.1.41
   L-Glutamate 5-phosphate + H+ + NADPH <-> L-Glutamate 5-semialdehyde + NADP+ + phosphate  (cytosol)
   Genes: DR045_RS12130
   MetaNetX MNXR2454

5. methylthioadenosine nucleosidase, EC 3.2.2.16
   5-Methylthioadenosine + H2O -> 5-Methylthio-D-ribose + Adenine  (cytosol)
   Genes: DR045_RS07855 and DR045_RS07855
   MetaNetX MNXR3638

6. L-ProlineNADP+ 5-oxidoreductase, EC 1.5.1.2
   NADP+ + L-proline <-> 1-Pyrroline-5-carboxylate + 2 H+ + NADPH  (cytosol)
   Genes: DR045_RS02845
   MetaNetX MNXR7299

7. L-ProlineNAD+ 5-Oxidoreductase, EC 1.5.1.2, 1.5.99.8
   NAD+ + L-proline -> 1-Pyrroline-5-carboxylate + 2 H+ + NADH  (cytosol)
   Genes: DR045_RS02845
   Rhea 14108; KEGG R01248; MetaNetX MNXR102303

8. Proline Dehydrogenase, EC 1.5.-.-, 1.5.99.8
   FAD + L-proline -> 1-Pyrroline-5-carboxylate + FADH2 + H+  (cytosol)
   Genes: DR045_RS10105
   KEGG R10507; MetaNetX MNXR103187

9. Proline dehydrogenase (trans-4-Hydroxy-L-proline), EC 1.5.99.8
   trans-4-hydroxy-L-proline + FAD <-> L-1-Pyrroline-3-hydroxy-5-carboxylate + FADH2 + H+  (cytosol)
   Genes: DR045_RS10105
   MetaNetX MNXR85051

Genes: DR045_RS08295, DR045_RS12130, DR045_RS12135, DR045_RS07855, DR045_RS02845, DR045_RS10105